A KEGG organism pathway
Organism: Neisseria lactamica (Prokaryotes > Bacteria > Betaproteobacteria > Neisseria) (part 4 of 5)
The steps and any description are KEGG's general ones. This genome's genes are matched to them by orthology.

Reaction sequence 61:
2) (R)-2-Methylmalate <=> 2-Methylmaleate. (R)-2-Methylmalate <=> 2-Methylmaleate + H2O (R03896, EC 4.2.1.35). Catalysed by 3-isopropylmalate/(R)-2-methylmalate dehydratase large subunit: leuC; 3-isopropylmalate/(R)-2-methylmalate dehydratase small subunit: leuD.
3) 2-Methylmaleate <=> D-erythro-3-Methylmalate. 2-Methylmaleate + H2O <=> D-erythro-3-Methylmalate (R03898, EC 4.2.1.35). Catalysed by 3-isopropylmalate/(R)-2-methylmalate dehydratase large subunit: leuC; 3-isopropylmalate/(R)-2-methylmalate dehydratase small subunit: leuD.
4) D-erythro-3-Methylmalate <=> 2-Oxobutanoate. 2-Oxobutanoate + CO2 + NADH + H+ <=> D-erythro-3-Methylmalate + NAD+ (R00994, EC 1.1.1.85). Catalysed by 3-isopropylmalate dehydrogenase: leuB.

Reaction sequence 62 (genes listed for only part of it):
1) L-Methionine <=> S-Adenosyl-L-methionine. Orthophosphate + Diphosphate + S-Adenosyl-L-methionine <=> ATP + L-Methionine + H2O (R00177, EC 2.5.1.6). Catalysed by S-adenosylmethionine synthetase: metK (NLA_17360).
2) S-Adenosyl-L-methionine <=> S-Adenosyl-L-homocysteine. Reaction R10404. No gene is listed for this step.
3) S-Adenosyl-L-homocysteine <=> S-Ribosyl-L-homocysteine. S-Adenosyl-L-homocysteine + H2O <=> S-Ribosyl-L-homocysteine + Adenine (R00194, EC 3.2.2.9). Catalysed by adenosylhomocysteine nucleosidase: pfs (NLA_14630).
4) S-Ribosyl-L-homocysteine <=> L-Homocysteine. S-Ribosyl-L-homocysteine <=> (S)-4,5-Dihydroxypentane-2,3-dione + L-Homocysteine (R01291, EC 4.4.1.21). Catalysed by S-ribosylhomocysteine lyase: luxS (NLA_19220).
5) L-Homocysteine <=> L-Cystathionine. Reaction R10305. No gene is listed for this step.
6) L-Cystathionine <=> L-Cysteine. Reaction R01001. No gene is listed for this step.

Reaction sequence 63 (genes listed for only part of it):
1) 5-(2-Hydroxyethyl)-4-methylthiazole <=> 4-Methyl-5-(2-phosphooxyethyl)thiazole. Reaction R04448. No gene is listed for this step.
2) New starting compound: 4-Amino-5-hydroxymethyl-2-methylpyrimidine <=> 4-Amino-2-methyl-5-(phosphooxymethyl)pyrimidine. ATP + 4-Amino-5-hydroxymethyl-2-methylpyrimidine <=> ADP + 4-Amino-2-methyl-5-(phosphooxymethyl)pyrimidine (R03471, EC 2.7.1.49). Catalysed by hydroxymethylpyrimidine/phosphomethylpyrimidine kinase: thiD.
3) 4-Amino-2-methyl-5-(phosphooxymethyl)pyrimidine <=> 4-Amino-5-hydroxymethyl-2-methylpyrimidine diphosphate. Reaction R04509 (thiD), as in step 7 of reaction sequence 54.
4) 4-Amino-5-hydroxymethyl-2-methylpyrimidine diphosphate + 4-Methyl-5-(2-phosphooxyethyl)thiazole <=> Thiamin monophosphate. 4-Amino-5-hydroxymethyl-2-methylpyrimidine diphosphate + 4-Methyl-5-(2-phosphooxyethyl)thiazole <=> Diphosphate + Thiamin monophosphate (R03223, EC 2.5.1.3). Catalysed by thiamine-phosphate pyrophosphorylase: thiE.

Reaction sequence 64 (genes listed for only part of it):
1) 3-Phospho-D-glycerate <=> 3-Phosphonooxypyruvate. Reaction R01513. No gene is listed for this step.
2) 3-Phosphonooxypyruvate <=> O-Phospho-L-serine. O-Phospho-L-serine + 2-Oxoglutarate <=> 3-Phosphonooxypyruvate + L-Glutamate (R04173, EC 2.6.1.52). Catalysed by phosphoserine aminotransferase: serC.
3) O-Phospho-L-serine <=> L-Serine. O-Phospho-L-serine + H2O <=> L-Serine + Orthophosphate (R00582, EC 3.1.3.3). Catalysed by phosphoserine phosphatase: serB (NLA_5160).

Reaction sequence 65 (genes listed for only part of it):
1) Dimethylallyl diphosphate + Isopentenyl diphosphate <=> Geranyl diphosphate. Dimethylallyl diphosphate + Isopentenyl diphosphate <=> Diphosphate + Geranyl diphosphate (R01658, EC 2.5.1.1). Catalysed by farnesyl diphosphate synthase: ispA (NLA_20030).
2) Geranyl diphosphate + Isopentenyl diphosphate <=> trans,trans-Farnesyl diphosphate. Geranyl diphosphate + Isopentenyl diphosphate <=> Diphosphate + trans,trans-Farnesyl diphosphate (R02003, EC 2.5.1.10). Catalysed by farnesyl diphosphate synthase: ispA.
3) trans,trans-Farnesyl diphosphate + Isopentenyl diphosphate <=> Geranylgeranyl diphosphate. Reaction R02061. No gene is listed for this step.

Reaction sequence 66 (genes listed for only part of it):
1) GMP <=> Guanosine. GMP + H2O <=> Guanosine + Orthophosphate (R01227, EC 3.1.3.5). Catalysed by 5'/3'-nucleotidase: surE.
2) Guanosine <=> Guanine. Guanosine + Orthophosphate <=> Guanine + alpha-D-Ribose 1-phosphate (R02147, EC 2.4.2.1). Catalysed by purine-nucleoside/S-methyl-5'-thioadenosine phosphorylase / adenosine deaminase: NLA_15280.
3) Guanine <=> Xanthine. Reaction R01676. No gene is listed for this step.
4) Xanthine <=> Urate. Reaction R02103 or R02107. No gene is listed for this step.

Reaction sequence 67 (genes listed for only part of it):
1) Sedoheptulose 7-phosphate <=> D-glycero-alpha-D-manno-Heptose 7-phosphate (R09769, EC 5.3.1.28). Catalysed by D-sedoheptulose 7-phosphate isomerase: lpcA.
2) D-glycero-alpha-D-manno-Heptose 7-phosphate <=> D-glycero-alpha-D-manno-Heptose 1,7-bisphosphate. Reaction R09770. No gene is listed for this step.
3) D-glycero-alpha-D-manno-Heptose 1,7-bisphosphate <=> D-glycero-alpha-D-manno-Heptose 1-phosphate. D-glycero-alpha-D-manno-Heptose 1,7-bisphosphate + H2O <=> D-glycero-alpha-D-manno-Heptose 1-phosphate + Orthophosphate (R09771, EC 3.1.3.83). Catalysed by D-glycero-D-manno-heptose 1,7-bisphosphate phosphatase: NLA_3460.
4) D-glycero-alpha-D-manno-Heptose 1-phosphate <=> GDP-D-glycero-alpha-D-manno-heptose. Reaction R09772. No gene is listed for this step.

Further reactions:
- 3-Oxopropanoate <=> 3-Hydroxypropanoate. 3-Hydroxypropanoate + NADP+ <=> 3-Oxopropanoate + NADPH + H+ (R09289, EC 1.1.1.-). Catalysed by 3-hydroxy acid dehydrogenase / malonic semialdehyde reductase: NLA_13390.
- 2-Hydroxymuconate <=> gamma-Oxalocrotonate (R03966, EC 5.3.2.6). Catalysed by 4-oxalocrotonate tautomerase: NLA_7980.
- 2-Hydroxy-5-methyl-cis,cis-muconate <=> 2-Oxo-5-methyl-cis-muconate (R05389, EC 5.3.2.6). Catalysed by 4-oxalocrotonate tautomerase: NLA_7980.
- 2-Oxoglutarate <=> L-Glutamate. L-Glutamate + NADP+ + H2O <=> 2-Oxoglutarate + Ammonia + NADPH + H+ (R00248, EC 1.4.1.4). Catalysed by glutamate dehydrogenase (NADP+): gdhA (NLA_5630).
- S-Adenosylmethioninamine <=> 5'-Methylthioadenosine. S-Adenosylmethioninamine + Putrescine <=> 5'-Methylthioadenosine + Spermidine (R01920, EC 2.5.1.16). Catalysed by spermidine synthase: NLA_13720.
- 5'-Methylthioadenosine <=> 5-Methylthio-D-ribose. 5'-Methylthioadenosine + H2O <=> Adenine + 5-Methylthio-D-ribose (R01401, EC 3.2.2.9). Catalysed by adenosylhomocysteine nucleosidase: pfs.
- 5'-Methylthioadenosine <=> S-Methyl-5-thio-D-ribose 1-phosphate. 5'-Methylthioadenosine + Orthophosphate <=> Adenine + S-Methyl-5-thio-D-ribose 1-phosphate (R01402, EC 2.4.2.28). Catalysed by purine-nucleoside/S-methyl-5'-thioadenosine phosphorylase / adenosine deaminase: NLA_15280.
- 4-Methylthio-2-oxobutanoic acid <=> L-Methionine. 4-Methylthio-2-oxobutanoic acid + L-Glutamate <=> L-Methionine + 2-Oxoglutarate (R07396, EC 2.6.1.57). Catalysed by aromatic-amino-acid transaminase: tyrB.
- Geranylgeranyl diphosphate <=> Prephytoene diphosphate. 2 Geranylgeranyl diphosphate <=> Diphosphate + Prephytoene diphosphate (R02065, EC 2.5.1.32). Catalysed by 15-cis-phytoene synthase: NLA_9690.
- Prephytoene diphosphate <=> 15-cis-Phytoene. Prephytoene diphosphate <=> Diphosphate + 15-cis-Phytoene (R04218, EC 2.5.1.32). Catalysed by 15-cis-phytoene synthase: NLA_9690.
- trans-Anhydromevalonate 5-phosphate <=> Isopentenyl phosphate. trans-Anhydromevalonate 5-phosphate <=> Isopentenyl phosphate + CO2 (R12895, EC 4.1.1.126). Catalysed by flavin prenyltransferase: NLA_18870.
- 5-Oxopentanoate <=> Glutarate. 5-Oxopentanoate + NAD+ + H2O <=> Glutarate + NADH + H+ (R02401, EC 1.2.1.20). Catalysed by succinate-semialdehyde dehydrogenase / glutarate-semialdehyde dehydrogenase: gabD (NLA_7860).
- Hydroxypyruvate <=> D-Glycerate. D-Glycerate + NAD+ <=> Hydroxypyruvate + NADH + H+ (R01388, EC 1.1.1.29). Catalysed by glycerate dehydrogenase: NLA_0030.
- 2-Phosphoglycolate <=> Glycolate. 2-Phosphoglycolate + H2O <=> Glycolate + Orthophosphate (R01334, EC 3.1.3.18). Catalysed by phosphoglycolate phosphatase: NLA_17730, NLA_7950.
- Demethylmenaquinol <=> Menaquinol. Demethylmenaquinol + S-Adenosyl-L-methionine <=> Menaquinol + S-Adenosyl-L-homocysteine (R09736, EC 2.1.1.163). Catalysed by demethylmenaquinone methyltransferase / 2-methoxy-6-polyprenyl-1,4-benzoquinol methylase: ubiE.
- 3,4-Dihydroxy-L-phenylalanine <=> 4,5-seco-Dopa. 3,4-Dihydroxy-L-phenylalanine + Oxygen <=> 4,5-seco-Dopa (R08836, EC 1.13.11.-). Catalysed by 4,5-DOPA dioxygenase extradiol: NLA_17300.
- Coproporphyrin III <=> Fe-coproporphyrin III. Fe-coproporphyrin III + 2 H+ <=> Coproporphyrin III + Fe2+ (R11329, EC 4.99.1.9). Catalysed by protoporphyrin/coproporphyrin ferrochelatase: hemH.
- (Z)-But-2-ene-1,2,3-tricarboxylate <=> (2S,3R)-3-Hydroxybutane-1,2,3-tricarboxylate. (2S,3R)-3-Hydroxybutane-1,2,3-tricarboxylate <=> (Z)-But-2-ene-1,2,3-tricarboxylate + H2O (R04425, EC 4.2.1.99). Catalysed by aconitate hydratase 2 / 2-methylisocitrate dehydratase: acnB.
- L-Leucine <=> 4-Methyl-2-oxopentanoate. L-Leucine + 2-Oxoglutarate <=> 4-Methyl-2-oxopentanoate + L-Glutamate (R01090, EC 2.6.1.42). Catalysed by branched-chain amino acid aminotransferase: ilvE.
- D-Mannose 6-phosphate <=> D-Mannose 1-phosphate (R01818, EC 5.4.2.8). Catalysed by phosphomannomutase / phosphoglucomutase: pgm.
- Oxaloacetate <=> L-Aspartate. L-Aspartate + 2-Oxoglutarate <=> Oxaloacetate + L-Glutamate (R00355, EC 2.6.1.1). Catalysed by aspartate aminotransferase: aspC.
- Pyruvate <=> L-Alanine. L-Alanine + 2-Oxoglutarate <=> Pyruvate + L-Glutamate (R00258, EC 2.6.1.2). Catalysed by alanine-synthesizing transaminase: NLA_7990.
- Anthraniloyl-CoA <=> 2-Methylquinolin-4-ol. Anthraniloyl-CoA + 2 Malonyl-CoA <=> 2-Methylquinolin-4-ol + 3 CO2 + 3 CoA (R12049, EC 2.3.1.-). Catalysed by acyl carrier protein: acpP (NLA_1850), NLA_5840, acp-2 (NLA_5850).
- Indoleglycerol phosphate <=> Indole. Indoleglycerol phosphate <=> Indole + D-Glyceraldehyde 3-phosphate (R02340, EC 4.2.1.20). Catalysed by tryptophan synthase alpha chain: trpA; tryptophan synthase beta chain: trpB.
- 5,10-Methylenetetrahydrofolate <=> 5-Methyltetrahydrofolate. 5-Methyltetrahydrofolate + NAD+ <=> 5,10-Methylenetetrahydrofolate + NADH + H+ (R07168, EC 1.5.1.54). Catalysed by methylenetetrahydrofolate reductase (NADH): metF (NLA_13160).
- Thiamin monophosphate <=> Thiamine. Thiamin monophosphate + H2O <=> Thiamine + Orthophosphate (R02135, EC 3.1.3.100). Catalysed by ribosome biogenesis GTPase / thiamine phosphate phosphatase: NLA_20010.
- UDP-N-acetyl-alpha-D-glucosamine <=> UDP-2-acetamido-4-dehydro-2,6-dideoxyglucose. UDP-N-acetyl-alpha-D-glucosamine <=> UDP-2-acetamido-4-dehydro-2,6-dideoxyglucose + H2O (R10266, EC 4.2.1.135). Catalysed by UDP-N-acetylglucosamine 4,6-dehydratase: pglD (NLA_17600).
- L-Threonine <=> 2-Oxobutanoate. L-Threonine <=> 2-Oxobutanoate + Ammonia (R00996, EC 4.3.1.19). Catalysed by threonine dehydratase: ilvA (NLA_13600).
- 7,8-Dihydroneopterin 3'-triphosphate <=> 6-Pyruvoyltetrahydropterin. 7,8-Dihydroneopterin 3'-triphosphate <=> 6-Pyruvoyltetrahydropterin + Triphosphate (R04286, EC 4.2.3.12). Catalysed by 6-pyruvoyltetrahydropterin/6-carboxytetrahydropterin synthase: NLA_17130.
- Ammonia <=> L-Glutamine. ATP + L-Glutamate + Ammonia <=> ADP + Orthophosphate + L-Glutamine (R00253, EC 6.3.1.2). Catalysed by glutamine synthetase: glnA (NLA_4200).
- Reduced FMN <=> FMN. Reduced FMN + NAD+ <=> FMN + NADH + H+ (R05705, EC 1.5.1.36). Catalysed by flavin reductase (NADH): NLA_17890.
- 1-Dephospho-KDO2-lipid A <=> 1-PEtN-KDO2-lipid A. Phosphatidylethanolamine + 1-Dephospho-KDO2-lipid A <=> Diacylglycerol + 1-PEtN-KDO2-lipid A (R12202, EC 2.7.8.43). Catalysed by lipid A ethanolaminephosphotransferase: NLA_6460.
- L-Serine <=> Pyruvate. L-Serine <=> Pyruvate + Ammonia (R00220, EC 4.3.1.17, 4.3.1.19). Catalysed by L-serine dehydratase: sdaA (NLA_1730); threonine dehydratase: ilvA.
- 8-Amino-7-(carboxyamino)nonanoate <=> Dethiobiotin. 8-Amino-7-(carboxyamino)nonanoate + ATP <=> Dethiobiotin + ADP + Orthophosphate (R12934, EC 6.3.3.3). Catalysed by dethiobiotin synthetase: bioD.
- CDP-4-dehydro-6-deoxy-D-glucose <=> CDP-4-dehydro-3,6-dideoxy-D-glucose. CDP-4-dehydro-3,6-dideoxy-D-glucose + NAD+ + H2O <=> CDP-4-dehydro-6-deoxy-D-glucose + NADH + H+ (R03391, EC 1.17.1.1). Catalysed by CDP-4-dehydro-6-deoxyglucose reductase, E3: NLA_11910.
- CDP-4-dehydro-6-deoxy-D-glucose <=> CDP-4-dehydro-3,6-dideoxy-D-glucose. CDP-4-dehydro-3,6-dideoxy-D-glucose + NADP+ + H2O <=> CDP-4-dehydro-6-deoxy-D-glucose + NADPH + H+ (R03392, EC 1.17.1.1). Catalysed by CDP-4-dehydro-6-deoxyglucose reductase, E3: NLA_11910.
- S-Adenosyl-L-methionine <=> S-Adenosyl-L-homocysteine. S-Adenosyl-L-methionine + DNA cytosine <=> S-Adenosyl-L-homocysteine + 5-Methylcytosine in DNA (R04858, EC 2.1.1.37). Catalysed by DNA (cytosine-5)-methyltransferase 1: NLA_10840, NLA_12990, nmgII (NLA_14100), NLA_15070, nlaXM (NLA_1720), NLA_19510, NLA_6870.
- 1D-myo-Inositol 3-phosphate <=> myo-Inositol. 1D-myo-Inositol 3-phosphate + H2O <=> myo-Inositol + Orthophosphate (R01187, EC 3.1.3.25). Catalysed by myo-inositol-1(or 4)-monophosphatase: NLA_11800, NLA_18690.
- gamma-L-Glutamylputrescine <=> gamma-Glutamyl-gamma-aminobutyraldehyde. gamma-L-Glutamylputrescine + H2O + Oxygen <=> gamma-Glutamyl-gamma-aminobutyraldehyde + Ammonia + Hydrogen peroxide (R07415, EC 1.4.3.-). Catalysed by gamma-glutamylputrescine oxidase: NLA_16190.
- (S)-Malate <=> Pyruvate + CO2. (S)-Malate + NADP+ <=> Pyruvate + CO2 + NADPH + H+ (R00216, EC 1.1.1.40). Catalysed by malate dehydrogenase (oxaloacetate-decarboxylating)(NADP+): maeA (NLA_15710).
- UDP-alpha-D-galactose <=> UDP-glucose. UDP-glucose <=> UDP-alpha-D-galactose (R00291, EC 5.1.3.2). Catalysed by UDP-glucose 4-epimerase: galE (NLA_0350).
- 1-Acyl-sn-glycerol 3-phosphate <=> Phosphatidate. Phosphatidate + CoA <=> 1-Acyl-sn-glycerol 3-phosphate + Acyl-CoA (R02241, EC 2.3.1.51). Catalysed by 1-acyl-sn-glycerol-3-phosphate acyltransferase: NLA_11290, nlaB (NLA_3450).
- (S)-1-Pyrroline-5-carboxylate <=> L-Proline. L-Proline + NAD+ <=> (S)-1-Pyrroline-5-carboxylate + NADH + H+ (R01248, EC 1.5.1.2). Catalysed by pyrroline-5-carboxylate reductase: proC.
- Succinate semialdehyde <=> Succinate. Succinate semialdehyde + NAD+ + H2O <=> Succinate + NADH + H+ (R00713, EC 1.2.1.16, 1.2.1.24). Catalysed by succinate-semialdehyde dehydrogenase / glutarate-semialdehyde dehydrogenase: gabD; succinate-semialdehyde dehydrogenase: NLA_11850.
- Succinate semialdehyde <=> Succinate. Succinate semialdehyde + NADP+ + H2O <=> Succinate + NADPH + H+ (R00714, EC 1.2.1.16, 1.2.1.79). Catalysed by succinate-semialdehyde dehydrogenase / glutarate-semialdehyde dehydrogenase: gabD; succinate-semialdehyde dehydrogenase: NLA_11850.
- Prephenate <=> L-Arogenate. Oxaloacetate + L-Arogenate <=> L-Aspartate + Prephenate (R01731, EC 2.6.1.57). Catalysed by aromatic-amino-acid transaminase: tyrB.
- L-Arogenate <=> L-Phenylalanine. L-Arogenate <=> L-Phenylalanine + H2O + CO2 (R00691, EC 4.2.1.51). Catalysed by chorismate mutase / prephenate dehydratase: pheA.
- D-Glucose 1-phosphate <=> D-Glucose 6-phosphate (R08639, EC 5.4.2.2). Catalysed by phosphomannomutase / phosphoglucomutase: pgm.
- Hexadecanoic acid <=> Palmitoyl-CoA. ATP + Hexadecanoic acid + CoA <=> AMP + Palmitoyl-CoA + Diphosphate (R01280, EC 6.2.1.3). Catalysed by long-chain-fatty-acid---CoA ligase: NLA_11100, fadD (NLA_7280).
- Ubiquinone + NADH + H+ => Ubiquinol + NAD+. Ubiquinone + NADH + H+ + 4 H+ <=> Ubiquinol + NAD+ + 4 H+ (R11945, EC 7.1.1.2). Catalysed by NADH-quinone oxidoreductase subunit A: nuoA (NLA_20210); NADH-quinone oxidoreductase subunit B: nuoB (NLA_20200); NADH-quinone oxidoreductase subunit C: nuoC (NLA_20190); NADH-quinone oxidoreductase subunit D: nuoD (NLA_20180); NADH-quinone oxidoreductase subunit E: nuoE (NLA_20170); NADH-quinone oxidoreductase subunit F: nuoF (NLA_20150), NLA_6620; NADH-quinone oxidoreductase subunit G: nuoG (NLA_20140); NADH-quinone oxidoreductase subunit H: nuoH (NLA_20130); NADH-quinone oxidoreductase subunit I: nuoI (NLA_20110); NADH-quinone oxidoreductase subunit J: nuoJ (NLA_20100); NADH-quinone oxidoreductase subunit K: nuoK (NLA_20090); NADH-quinone oxidoreductase subunit L: nuoL (NLA_20080); NADH-quinone oxidoreductase subunit M: nuoM (NLA_20070); NADH-quinone oxidoreductase subunit N: nuoN (NLA_20060).
- D-Ribose 5-phosphate <=> 5-Phospho-alpha-D-ribose 1-diphosphate. ATP + D-Ribose 5-phosphate <=> AMP + 5-Phospho-alpha-D-ribose 1-diphosphate (R01049, EC 2.7.6.1). Catalysed by ribose-phosphate pyrophosphokinase: prsA (NLA_13660).
- 2-Oxoadipate <=> Glutaryl-CoA. 2-Oxoadipate + CoA + NAD+ <=> Glutaryl-CoA + CO2 + NADH + H+ (R01933, EC 1.2.1.-). Catalysed by dihydrolipoyl dehydrogenase: lpdA, lpdA3, lpdA2; 2-oxoglutarate dehydrogenase E2 component (dihydrolipoamide succinyltransferase): sucB.
- Malonyl-[acyl-carrier protein] + Hexadecanoyl-[acp] <=> 3-Oxostearoyl-[acp]. Hexadecanoyl-[acp] + Malonyl-[acyl-carrier protein] <=> 3-Oxostearoyl-[acp] + Acyl-carrier protein + CO2 (R07762, EC 2.3.1.179, 2.3.1.41). Catalysed by 3-oxoacyl-[acyl-carrier-protein] synthase I: fabF2; 3-oxoacyl-[acyl-carrier-protein] synthase II: fabF, fabF2.
- 3-Oxostearoyl-[acp] <=> (3R)-3-Hydroxyoctadecanoyl-[acyl-carrier protein]. 3-Oxostearoyl-[acp] + NADPH + H+ <=> (3R)-3-Hydroxyoctadecanoyl-[acyl-carrier protein] + NADP+ (R07763, EC 1.1.1.100). Catalysed by 3-oxoacyl-[acyl-carrier protein] reductase: fabG, fabG-1.
- (3R)-3-Hydroxyoctadecanoyl-[acyl-carrier protein] <=> (2E)-Octadecenoyl-[acp]. (3R)-3-Hydroxyoctadecanoyl-[acyl-carrier protein] <=> (2E)-Octadecenoyl-[acp] + H2O (R07764, EC 2.3.1.-, 4.2.1.-). Catalysed by 3-hydroxyacyl-[acyl-carrier-protein] dehydratase: fabZ.
- (2E)-Octadecenoyl-[acp] <=> Octadecanoyl-[acyl-carrier protein]. (2E)-Octadecenoyl-[acp] + NADH + H+ <=> Octadecanoyl-[acyl-carrier protein] + NAD+ (R07765, EC 1.3.1.9). Catalysed by enoyl-[acyl-carrier protein] reductase I: fabI.
- Retinol <=> Retinal. Retinol + NAD+ <=> Retinal + NADH + H+ (R02124, EC 1.1.1.1). Catalysed by S-(hydroxymethyl)glutathione dehydrogenase / alcohol dehydrogenase: adhC (NLA_11390); alcohol dehydrogenase, propanol-preferring: adhA (NLA_16930).
- CoA <=> Acyl-carrier protein. CoA + Apo-[acyl-carrier protein] <=> Adenosine 3',5'-bisphosphate + Acyl-carrier protein (R01625, EC 2.7.8.7, 2.7.8.-). Catalysed by holo-[acyl-carrier protein] synthase: acpS (NLA_4910); 4'-phosphopantetheinyl transferase: NLA_5770.
- Propanoyl-CoA <=> Propanoyl phosphate. Propanoyl-CoA + Orthophosphate <=> Propanoyl phosphate + CoA (R00921, EC 2.3.1.8). Catalysed by phosphate acetyltransferase: NLA_16000.
- Fumarate <=> L-Aspartate. L-Aspartate <=> Fumarate + Ammonia (R00490, EC 4.3.1.1). Catalysed by aspartate ammonia-lyase: aspA (NLA_10880).
- L-Glutamate <=> L-Glutamine. L-Glutamine + H2O <=> L-Glutamate + Ammonia (R00256, EC 6.3.5.5). Catalysed by carbamoyl-phosphate synthase large subunit: carB; carbamoyl-phosphate synthase small subunit: carA.
- L-Glutamate <=> D-Glutamate (R00260, EC 5.1.1.3). Catalysed by glutamate racemase: glr (NLA_4970).
- L-Glutamate <=> (S)-1-Pyrroline-5-carboxylate. (S)-1-Pyrroline-5-carboxylate + NAD+ + 2 H2O <=> L-Glutamate + NADH + H+ (R00707, EC 1.2.1.88). Catalysed by RHH-type transcriptional regulator, proline utilization regulon repressor / proline dehydrogenase / delta 1-pyrroline-5-carboxylate dehydrogenase: putA.
- 2-Oxoglutarate <=> L-Glutamate. L-Glutamate + NAD+ + H2O <=> 2-Oxoglutarate + Ammonia + NADH + H+ (R00243, EC 1.4.1.2). Catalysed by glutamate dehydrogenase: NLA_7960.
- (4R)-4-Hydroxy-2-oxoglutarate <=> L-erythro-4-Hydroxyglutamate. L-erythro-4-Hydroxyglutamate + 2-Oxoglutarate <=> (4R)-4-Hydroxy-2-oxoglutarate + L-Glutamate (R05052, EC 2.6.1.1). Catalysed by aspartate aminotransferase: aspC.
- L-erythro-4-Hydroxyglutamate <=> L-1-Pyrroline-3-hydroxy-5-carboxylate. L-1-Pyrroline-3-hydroxy-5-carboxylate + NAD+ + 2 H2O <=> L-erythro-4-Hydroxyglutamate + NADH + H+ (R04444, EC 1.2.1.88). Catalysed by RHH-type transcriptional regulator, proline utilization regulon repressor / proline dehydrogenase / delta 1-pyrroline-5-carboxylate dehydrogenase: putA.
- L-erythro-4-Hydroxyglutamate <=> L-1-Pyrroline-3-hydroxy-5-carboxylate. L-1-Pyrroline-3-hydroxy-5-carboxylate + NADP+ + 2 H2O <=> L-erythro-4-Hydroxyglutamate + NADPH + H+ (R04445, EC 1.2.1.88). Catalysed by RHH-type transcriptional regulator, proline utilization regulon repressor / proline dehydrogenase / delta 1-pyrroline-5-carboxylate dehydrogenase: putA.
- L-erythro-4-Hydroxyglutamate <=> L-4-Hydroxyglutamate semialdehyde. L-erythro-4-Hydroxyglutamate + NADH + H+ <=> L-4-Hydroxyglutamate semialdehyde + NAD+ + H2O (R05051, EC 1.2.1.88). Catalysed by RHH-type transcriptional regulator, proline utilization regulon repressor / proline dehydrogenase / delta 1-pyrroline-5-carboxylate dehydrogenase: putA.
- Glycolaldehyde <=> Glycolate. Glycolaldehyde + NAD+ + H2O <=> Glycolate + NADH + H+ (R01333, EC 1.2.1.21). Catalysed by lactaldehyde dehydrogenase / glycolaldehyde dehydrogenase: aldA (NLA_19110).
- Pyruvate <=> (S)-Lactate. (S)-Lactate + 2 Ferricytochrome c <=> Pyruvate + 2 Ferrocytochrome c + 2 H+ (R00196, EC 1.1.2.3). Catalysed by L-lactate dehydrogenase (cytochrome): lldA (NLA_12230).
- Methylglyoxal <=> Pyruvate. Methylglyoxal + NAD+ + H2O <=> Pyruvate + NADH + H+ (R00203, EC 1.2.1.22). Catalysed by lactaldehyde dehydrogenase / glycolaldehyde dehydrogenase: aldA.
- Pyruvate <=> Acetyl-CoA. Pyruvate + CoA + NAD+ <=> Acetyl-CoA + CO2 + NADH + H+ (R00209, EC 1.2.1.104). Catalysed by pyruvate dehydrogenase E1 component: pdhC (NLA_11750); dihydrolipoyl dehydrogenase: lpdA, lpdA3, lpdA2; pyruvate dehydrogenase E2 component (dihydrolipoyllysine-residue acetyltransferase): aceF (NLA_11760).
- Pyruvate <=> (R)-Lactate. (R)-Lactate + NAD+ <=> Pyruvate + NADH + H+ (R00704, EC 1.1.1.28). Catalysed by D-lactate dehydrogenase (quinone): dld (NLA_12360); D-lactate dehydrogenase: ldhA (NLA_5960).
- L-Cysteate <=> 3-Sulfopyruvate. L-Cysteate + 2-Oxoglutarate <=> 3-Sulfopyruvate + L-Glutamate (R02433, EC 2.6.1.1). Catalysed by aspartate aminotransferase: aspC.
- D-Alanine <=> D-Alanyl-D-alanine. ATP + 2 D-Alanine <=> ADP + Orthophosphate + D-Alanyl-D-alanine (R01150, EC 6.3.2.4). Catalysed by D-alanine-D-alanine ligase: ddlB (NLA_4740).
- 3-Sulfinylpyruvate <=> 3-Sulfino-L-alanine. 3-Sulfino-L-alanine + 2-Oxoglutarate <=> 3-Sulfinylpyruvate + L-Glutamate (R02619, EC 2.6.1.1). Catalysed by aspartate aminotransferase: aspC.
- L-Cysteine + [Enzyme]-cysteine <=> [Enzyme]-S-sulfanylcysteine. [Enzyme]-cysteine + L-Cysteine <=> [Enzyme]-S-sulfanylcysteine + L-Alanine (R07460, EC 2.8.1.7). Catalysed by cysteine desulfurase: NLA_12250.
- Pyruvate <=> (R)-Lactate. (R)-Lactate + Quinone <=> Pyruvate + Hydroquinone (R11591, EC 1.1.5.12). Catalysed by D-lactate dehydrogenase (quinone): dld.
- Mercaptopyruvate <=> L-Cysteine. L-Cysteine + 2-Oxoglutarate <=> Mercaptopyruvate + Glutamate (R00896, EC 2.6.1.1). Catalysed by aspartate aminotransferase: aspC.
- Phosphoenolpyruvate <=> Pyruvate. Nucleoside triphosphate + Pyruvate <=> NDP + Phosphoenolpyruvate (R02320, EC 2.7.1.40). Catalysed by pyruvate kinase: pykA.
- Oxaloacetate <=> L-Aspartate. L-Aspartate + H2O + Oxygen <=> Oxaloacetate + Ammonia + Hydrogen peroxide (R00357, EC 1.4.3.16). Catalysed by L-aspartate oxidase: nadB.
- Glyoxylate <=> Glycolate. Glycolate + NAD+ <=> Glyoxylate + NADH + H+ (R00717, EC 1.1.1.29). Catalysed by glycerate dehydrogenase: NLA_0030.
- 2-Oxoglutarate <=> Succinyl-CoA. 2-Oxoglutarate + CoA + NAD+ <=> Succinyl-CoA + CO2 + NADH + H+ (R08549, EC 1.2.1.105). Catalysed by 2-oxoglutarate dehydrogenase E1 component: sucA; dihydrolipoyl dehydrogenase: lpdA, lpdA3, lpdA2; 2-oxoglutarate dehydrogenase E2 component (dihydrolipoamide succinyltransferase): sucB.
- (S)-3-Hydroxyisobutyrate <=> (S)-Methylmalonate semialdehyde. (S)-3-Hydroxyisobutyrate + NAD+ <=> (S)-Methylmalonate semialdehyde + NADH + H+ (R05066, EC 1.1.1.31). Catalysed by 3-hydroxyisobutyrate dehydrogenase: NLA_6990.
- (9Z,12Z,15Z)-Octadecatrienoic acid <=> Phosphatidylcholine. Phosphatidylcholine + H2O <=> 1-Acyl-sn-glycero-3-phosphocholine + (9Z,12Z,15Z)-Octadecatrienoic acid (R07859, EC 3.1.1.4). Catalysed by phospholipase A1/A2: pldA (NLA_5020).
- (9Z,12Z,15Z)-Octadecatrienoic acid <=> Phosphatidylcholine. Phosphatidylcholine + H2O <=> 2-Acyl-sn-glycero-3-phosphocholine + (9Z,12Z,15Z)-Octadecatrienoic acid (R07860, EC 3.1.1.32). Catalysed by phospholipase A1/A2: pldA.
- 4-Hydroxyphenylacetate <=> 3,4-Dihydroxyphenylacetate. 4-Hydroxyphenylacetate + Oxygen + NADH + H+ <=> 3,4-Dihydroxyphenylacetate + NAD+ + H2O (R02698, EC 1.14.14.9). Catalysed by flavin reductase (NADH): NLA_17890.
- Itaconate <=> Itaconyl-CoA. ATP + Itaconate + CoA <=> ADP + Orthophosphate + Itaconyl-CoA (R02404, EC 6.2.1.5). Catalysed by succinyl-CoA synthetase alpha subunit: sucD; succinyl-CoA synthetase beta subunit: sucC.
- GTP <=> Guanosine 3'-diphosphate 5'-triphosphate. ATP + GTP <=> AMP + Guanosine 3'-diphosphate 5'-triphosphate (R00429, EC 2.7.6.5). Catalysed by GTP pyrophosphokinase: relA (NLA_5380); GTP diphosphokinase / guanosine-3',5'-bis(diphosphate) 3'-diphosphatase: spoT (NLA_6240).
- Guanosine 3'-diphosphate 5'-triphosphate <=> Guanosine 3',5'-bis(diphosphate). Guanosine 3'-diphosphate 5'-triphosphate + H2O <=> Guanosine 3',5'-bis(diphosphate) + Orthophosphate (R03409, EC 3.6.1.11, 3.6.1.40). Catalysed by exopolyphosphatase / guanosine-5'-triphosphate,3'-diphosphate pyrophosphatase: NLA_8050.
- Guanosine 3',5'-bis(diphosphate) <=> GDP. Guanosine 3',5'-bis(diphosphate) + H2O <=> GDP + Diphosphate (R00336, EC 3.1.7.2). Catalysed by GTP diphosphokinase / guanosine-3',5'-bis(diphosphate) 3'-diphosphatase: spoT.
- GDP <=> GTP. GTP + Pyruvate <=> GDP + Phosphoenolpyruvate (R00430, EC 2.7.1.40). Catalysed by pyruvate kinase: pykA.
- Guanine <=> GMP. GMP + Diphosphate <=> Guanine + 5-Phospho-alpha-D-ribose 1-diphosphate (R01229, EC 2.4.2.8). Catalysed by hypoxanthine phosphoribosyltransferase: hpt (NLA_2780).
- Xanthine <=> Xanthosine 5'-phosphate. Xanthosine 5'-phosphate + Diphosphate <=> Xanthine + 5-Phospho-alpha-D-ribose 1-diphosphate (R02142, EC 2.4.2.8). Catalysed by hypoxanthine phosphoribosyltransferase: hpt.
- Xanthosine 5'-phosphate <=> Xanthosine. Xanthosine 5'-phosphate + H2O <=> Xanthosine + Orthophosphate (R02719, EC 3.1.3.5). Catalysed by 5'/3'-nucleotidase: surE.
- dGTP <=> dGMP. dGTP + H2O <=> dGMP + Diphosphate (R01855, EC 3.6.1.-). Catalysed by XTP/dITP diphosphohydrolase: NLA_15930.
- Deoxyguanosine <=> dGMP. dGMP + H2O <=> Deoxyguanosine + Orthophosphate (R01968, EC 3.1.3.5). Catalysed by 5'/3'-nucleotidase: surE.
- Dihydrofolate <=> Folate. Dihydrofolate + NAD+ <=> Folate + NADH + H+ (R02235, EC 1.5.1.3). Catalysed by dihydrofolate reductase: folA.
- Folate <=> Tetrahydrofolate. Tetrahydrofolate + 2 NAD+ <=> Folate + 2 NADH + 2 H+ (R00937, EC 1.5.1.3). Catalysed by dihydrofolate reductase: folA.
- Folinic acid <=> 5,10-Methenyltetrahydrofolate. ATP + Folinic acid + H+ <=> ADP + Orthophosphate + 5,10-Methenyltetrahydrofolate (R02301, EC 6.3.3.2). Catalysed by 5-formyltetrahydrofolate cyclo-ligase: NLA_2250.
- Tetrahydrofolate <=> 10-Formyltetrahydrofolate. L-Methionyl-tRNA + 10-Formyltetrahydrofolate <=> Tetrahydrofolate + N-Formylmethionyl-tRNA (R03940, EC 2.1.2.9). Catalysed by methionyl-tRNA formyltransferase: fmt (NLA_0510).
- Tetrahydrofolate <=> 5,10-Methenyltetrahydrofolate. 5'-Phosphoribosylglycinamide + 5,10-Methenyltetrahydrofolate + H2O <=> 5'-Phosphoribosyl-N-formylglycinamide + Tetrahydrofolate (R04326, EC 2.1.2.2). Catalysed by phosphoribosylglycinamide formyltransferase 1: purN.
- Folate <=> Tetrahydrofolate. Tetrahydrofolate + 2 NADP+ <=> Folate + 2 NADPH + 2 H+ (R00940, EC 1.5.1.3). Catalysed by dihydrofolate reductase: folA.
- Dihydrofolate <=> Folate. Dihydrofolate + NADP+ <=> Folate + NADPH + H+ (R02236, EC 1.5.1.3). Catalysed by dihydrofolate reductase: folA.
- Thiosulfate <=> Sulfite. Thiosulfate + Cyanide ion <=> Sulfite + Thiocyanate (R01931, EC 2.8.1.1). Catalysed by thiosulfate sulfurtransferase: NLA_14460.
- P1,P4-Bis(5'-adenosyl)tetraphosphate <=> ADP. P1,P4-Bis(5'-adenosyl)tetraphosphate + H2O <=> 2 ADP (R00125, EC 3.6.1.41). Catalysed by bis(5'-nucleosyl)-tetraphosphatase (symmetrical): apaH (NLA_15810).
- Adenosine <=> Adenine. Adenosine + Orthophosphate <=> Adenine + alpha-D-Ribose 1-phosphate (R01561, EC 2.4.2.1). Catalysed by purine-nucleoside/S-methyl-5'-thioadenosine phosphorylase / adenosine deaminase: NLA_15280.
- AMP <=> Adenine. AMP + Diphosphate <=> Adenine + 5-Phospho-alpha-D-ribose 1-diphosphate (R00190, EC 2.4.2.7). Catalysed by adenine phosphoribosyltransferase: apt (NLA_6210).
- dATP <=> dADP. dATP + Pyruvate <=> dADP + Phosphoenolpyruvate (R01138, EC 2.7.1.40). Catalysed by pyruvate kinase: pykA.
- dADP <=> dAMP. ATP + dAMP <=> ADP + dADP (R01547, EC 2.7.4.3). Catalysed by adenylate kinase: adk.
- dAMP <=> Deoxyadenosine. dAMP + H2O <=> Deoxyadenosine + Orthophosphate (R02088, EC 3.1.3.5). Catalysed by 5'/3'-nucleotidase: surE.
- L-Methionine <=> L-Methionine S-oxide. L-Methionine + Thioredoxin disulfide + H2O <=> L-Methionine S-oxide + Thioredoxin (R02025, EC 1.8.4.14). Catalysed by L-methionine (R)-S-oxide reductase: NLA_18250.
- 1-(5'-Phosphoribosyl)-5-amino-4-imidazolecarboxamide <=> 5-Amino-4-imidazolecarboxyamide. 1-(5'-Phosphoribosyl)-5-amino-4-imidazolecarboxamide + Diphosphate <=> 5-Amino-4-imidazolecarboxyamide + 5-Phospho-alpha-D-ribose 1-diphosphate (R04378, EC 2.4.2.7). Catalysed by adenine phosphoribosyltransferase: apt.
- IMP <=> Hypoxanthine. IMP + Diphosphate <=> Hypoxanthine + 5-Phospho-alpha-D-ribose 1-diphosphate (R01132, EC 2.4.2.8). Catalysed by hypoxanthine phosphoribosyltransferase: hpt.
- Dimethylallyl diphosphate <=> tRNA containing 6-isopentenyladenosine. Dimethylallyl diphosphate + tRNA adenine <=> Diphosphate + tRNA containing 6-isopentenyladenosine (R01122, EC 2.5.1.75). Catalysed by tRNA dimethylallyltransferase: miaA (NLA_13280).
- 3-Methyl-2-oxobutanoic acid <=> L-Valine. L-Valine + Pyruvate <=> 3-Methyl-2-oxobutanoic acid + L-Alanine (R01215, EC 2.6.1.66). Catalysed by valine--pyruvate aminotransferase: avtA (NLA_17610); alanine-synthesizing transaminase: NLA_7990.
- D-Fructose 1-phosphate <=> Glycerone phosphate. D-Fructose 1-phosphate <=> Glycerone phosphate + D-Glyceraldehyde (R02568, EC 4.1.2.13). Catalysed by fructose-bisphosphate aldolase, class II: fba.
- D-Mannose <=> D-Mannose 6-phosphate. Protein N(pi)-phospho-L-histidine + D-Mannose <=> Protein histidine + D-Mannose 6-phosphate (R02630, EC 2.7.1.191). Catalysed by mannose PTS system EIIA component: NLA_2790.
- beta-D-Glucose <=> beta-D-Glucose 6-phosphate. ATP + beta-D-Glucose <=> ADP + beta-D-Glucose 6-phosphate (R01600, EC 2.7.1.2). Catalysed by glucokinase: glk.
- CTP <=> CMP. CTP + H2O <=> CMP + Diphosphate (R00515, EC 3.6.1.-). Catalysed by nucleoside triphosphate pyrophosphatase: NLA_16350.

Name of this pathway: Metabolic pathways - Neisseria lactamica
KEGG pathway nla01100
